One subsystem of Gut microbiome atlas model msp_0273, a genome-scale metabolic model of [Clostridium] sp. CAG:510 (metagenomic species pangenome msp_0273): 6 reactions.
The model file names no subsystems; reactions are grouped by the subsystem or pathway that their identifiers have in BiGG, VMH, KEGG or MetaCyc, so a group may be only a fragment of its pathway.

- O2 + 4-Chlorocatechol → 2 H+ + 3-Chloro-cis,cis-muconate in the cytosol. rxn02969 (EC 1.13.11.1), no gene assigned.
- O2 + Quinol → H+ + 4-Hydroxymuconic semialdehyde in the cytosol. rxn03560 (EC 1.13.11.-), no gene assigned.
- H2O + Chloroacetic acid ⇌ H+ + Cl- + Glycolate in the cytosol. Chloroacetic acid halidohydrolase (EC 3.8.1.2, 3.8.1.3), no gene assigned.
- H2O + O2 + 2,6-Dichlorohydroquinone → 2 H+ + Cl- + 2-Chloromaleylacetate in the cytosol. rxn03708 (EC 1.13.11.-), no gene assigned.
- O2 + 3,4,6-Trichlorocatechol → 2 H+ + 2,3,5-Trichloro-cis,cis-muconate in the cytosol. catechol:oxygen 1,2-oxidoreductase (EC 1.13.11.1), no gene assigned.
- O2 + 3-Chlorocatechol → 2 H+ + 2-Chloro-cis,cis-muconate in the cytosol. catechol:oxygen 1,2-oxidoreductase (EC 1.13.11.1), no gene assigned.

Subsystem: Chlorocyclohexane and chlorobenzene degradation